One subsystem of iCHO3K_cho_generic_unblocked (LewisLabUCSD/iCHO3K), a genome-scale metabolic model of an organism or community that the file does not name: 11 reactions and 7 genes.
The model file names no subsystems; reactions are grouped by the subsystem or pathway that their identifiers have in BiGG, VMH, KEGG or MetaCyc, so a group may be only a fragment of its pathway.

1. RE0830
   tetrahydrobiopterin-4a-carbinolamine <-> 7,8-dihydrobiopterin + h2o  (cytosol)
   Genes: 100767749 or 100762703

2. RE2660
   o2'-4a-cyclic-tetrahydrobiopterin <-> 7,8-dihydrobiopterin  (cytosol)
   Genes: 100767749 or 100762703

3. RE0830
   tetrahydrobiopterin-4a-carbinolamine <-> 7,8-dihydrobiopterin + h2o  (nucleus)
   Genes: 100767749 or 100762703

4. RE2660
   o2'-4a-cyclic-tetrahydrobiopterin <-> 7,8-dihydrobiopterin  (nucleus)
   Genes: 100767749 or 100762703

5. RE1709
   tetrahydrobiopterin-4a-carbinolamine <-> o2'-4a-cyclic-tetrahydrobiopterin + h2o  (cytosol)

6. RE1709
   tetrahydrobiopterin-4a-carbinolamine <-> o2'-4a-cyclic-tetrahydrobiopterin + h2o  (nucleus)

7. GTP 7,8-8,9-dihydrolase, EC 3.5.4.16
   gtp c10h12n5o14p3 + h2o + 4 H+ -> formamidopyrimidine nucleoside triphosphate  (cytosol)
   Genes: 100750667

8. 6-Lactoyl-5,6,7,8-tetrahydropterin:NADP+ 2-oxidoreductase, EC 1.1.1.153, 1.1.1.220
   6-pyruvoyl-5,6,7,8-tetrahydropterin + H+ + NADPH -> 6-lactoyl-5,6,7,8-tetrahydropterin + NADP+  (cytosol)
   Genes: 100767396

9. L-Tryptophan,tetrahydrobiopterin:oxygen oxidoreductase (5-hydroxylating) Tryptophan metabolism EC:1.14.16.4, EC 1.1.1.153
   H+ + 6-lactoyl-5,6,7,8-tetrahydropterin + NADPH -> NADP+ + tetrahydrobiopterin  (cytosol)
   Genes: 100767396

10. NADPH:6,7-dihydropteridine oxidoreductase Folate biosynthesis EC:1.5.1.34
   H+ + NADPH + 6,7-dihydrobiopterin <-> NADP+ + tetrahydrobiopterin  (cytosol)
   Genes: 100769495

11. L-Tryptophan, Tetrahydrobiopterin:Oxygen Oxidoreductase (5-Hydroxylating)
   o2 + tetrahydrobiopterin + l-tryptophan -> 5-hydroxy-l-tryptophan + 6,7-dihydrobiopterin + h2o  (cytosol)
   Genes: 100767923 or 100763947

Genes: 100769495, 100767923, 100763947, 100767749, 100762703, 100750667, 100767396

Subsystem: TETRAHYDROBIOPTERIN METABOLISM